Fructose and mannose metabolism in Chlamydia psittaci C19/98
Subsystem of Path2Models BMID000000142100, a genome-scale metabolic model of Chlamydia psittaci C19/98. It holds 7 reactions and 5 genes.
The model assigns no subsystems; reactions are grouped by the KEGG pathway of their KEGG reaction, so a group may be only a fragment of its pathway. Arrows are two-way because the pipeline did not curate directions.

- D-fructofuranose 1,6-bisphosphate(4-) <-> D-glyceraldehyde 3-phosphate + glycerone phosphate in the intracellular. D-fructose-1,6-bisphosphate D-glyceraldehyde-3-phosphate-lyase (glycerone-phosphate-forming) (EC 4.1.2.13), encoded by CPS0C_0550. KEGG R01068, R01070.
- glycerone phosphate <-> D-glyceraldehyde 3-phosphate in the intracellular. D-glyceraldehyde-3-phosphate aldose-ketose-isomerase (EC 5.3.1.1), encoded by CPS0C_0346. KEGG R01015.
- D-glyceraldehyde + glycerone phosphate <-> D-fructofuranose 1-phosphate(2-) in the intracellular. D-Fructose 1-phosphate D-glyceraldehyde-3-phosphate-lyase (EC 4.1.2.13), encoded by CPS0C_0550. KEGG R02568.
- H(+) + D-fructofuranose 1,6-bisphosphate(4-) + ADP <-> ATP + beta-D-fructofuranose 6-phosphate(2-) in the intracellular. ATP:D-fructose-6-phosphate 1-phosphotransferase (EC 2.7.1.11), encoded by CPS0C_0660. KEGG R00756, R04779.
- H(+) + D-fructofuranose 1,6-bisphosphate(4-) + phosphate <-> diphosphate(3-) + beta-D-fructofuranose 6-phosphate(2-) in the intracellular. diphosphate:D-fructose-6-phosphate 1-phosphotransferase (EC 2.7.1.90), encoded by CPS0C_0662 or CPS0C_0660. KEGG R00764, R02073.
- H2O + D-fructofuranose 1,6-bisphosphate(4-) <-> beta-D-fructofuranose 6-phosphate(2-) + phosphate in the intracellular. D-Fructose-1,6-bisphosphate 1-phosphohydrolase (EC 3.1.3.11), encoded by CPS0C_0660. KEGG R00762, R04780.
- alpha-D-mannose 1-phosphate(2-) <-> D-mannopyranose 6-phosphate(2-) in the intracellular. D-mannose 6-phosphate 1,6-phosphomutase (EC 5.4.2.8), encoded by CPS0C_0380. KEGG R01818.

Genes: CPS0C_0550, CPS0C_0346, CPS0C_0660, CPS0C_0380, CPS0C_0662